Nucleotide salvage pathway in Enterococcus faecalis D1
Subsystem of AGORA2 Enterococcus faecalis D1, a genome-scale metabolic model of Enterococcus faecalis D1, version 2.01. It holds 4 reactions and 4 genes.

- Adenine + 5-Phospho-alpha-D-ribose 1-diphosphate => AMP + Diphosphate in the cytosol. Adenine Phosphoribosyltransferase (EC 2.4.2.7, 2.4.2.8), encoded by WU9_RS11155.
- Guanine + 5-Phospho-alpha-D-ribose 1-diphosphate => GMP + Diphosphate in the cytosol. Guanine Phosphoribosyltransferase (EC 2.4.2.22, 2.4.2.7, 2.4.2.8), encoded by WU9_RS04655.
- Hypoxanthine + 5-Phospho-alpha-D-ribose 1-diphosphate => IMP + Diphosphate in the cytosol. Hypoxanthine Phosphoribosyltransferase (Hypoxanthine) (EC 2.4.2.8), encoded by WU9_RS04655.
- 5-Phospho-alpha-D-ribose 1-diphosphate + uracil => Diphosphate + UMP in the cytosol. uracil phosphoribosyltransferase (EC 2.4.2.9), encoded by WU9_RS11315 and (WU9_RS14125 or WU9_RS11315).